Lipopolysaccharide Biosynthesis / Recycling in Sideroxydans lithotrophicus ES-1
Subsystem of KBase model GCF_000025705.1, a genome-scale metabolic model of Sideroxydans lithotrophicus ES-1. It holds 10 reactions.
The model file names no subsystems; reactions are grouped by the subsystem or pathway that their identifiers have in BiGG, VMH, KEGG or MetaCyc, so a group may be only a fragment of its pathway.

- ATP + heptosyl-heptosyl-kdo2-lipidA => ADP + 4 H+ + phospho-heptosyl-heptosyl-kdo2-lipidA in the cytosol. LPS heptose kinase I (LPS core synthesis), no gene assigned.
- ADP-L-glycero-D-manno-heptose + phospho-heptosyl-heptosyl-kdo2-lipidA => ADP + heptosyl-phospho-heptosyl-heptosyl-kdo2-lipidA in the cytosol. heptosyltransferase III (LPS core synthesis), no gene assigned.
- ATP + heptosyl-phospho-heptosyl-heptosyl-kdo2-lipidA => ADP + H+ + phospho-heptosyl-phospho-heptosyl-heptosyl-kdo2-lipidA in the cytosol. LPS heptose kinase II (LPS core synthesis), no gene assigned.
- CMP-KDO + phospho-heptosyl-phospho-heptosyl-heptosyl-kdo2-lipidA => CMP + H+ + kdo-phospho-heptosyl-phospho-heptosyl-heptosyl-kdo2-lipidA in the cytosol. 3-deoxy-D-manno-octulosonic acid transferase III (LPS core biosynthesis), no gene assigned.
- 4 H+ + dTDP-rhamnose + kdo-phospho-heptosyl-phospho-heptosyl-heptosyl-kdo2-lipidA => dTDP + inner core oligosaccharide lipid A in the cytosol. rhamnosyltransferase I (LPS core biosynthesis), no gene assigned.
- UDP-glucose + inner core oligosaccharide lipid A => UDP + 4 H+ + glucosyl-inner core oligosaccharide lipid A in the cytosol. glucosyltransferase I (LPS core synthesis), no gene assigned.
- UDP-glucose + glucosyl-inner core oligosaccharide lipid A => UDP + galactosyl-glucosyl-inner core oligosaccharide lipid A in the cytosol. galactosyltransferase I (LPS core synthesis), no gene assigned.
- UDP-glucose + galactosyl-glucosyl-inner core oligosaccharide lipid A => UDP + glucosyl-galactosyl-glucosyl-inner core oligosaccharide lipid A in the cytosol. glucosyltransferase II (LPS core synthesis), no gene assigned.
- UDP-glucose + glucosyl-galactosyl-glucosyl-inner core oligosaccharide lipid A => UDP + glucosyl-glucosyl-galactosyl-glucosyl-inner core oligosaccharide lipid A in the cytosol. glucosyltransferase III (LPS core synthesis), no gene assigned.
- ADP-L-glycero-D-manno-heptose + glucosyl-glucosyl-galactosyl-glucosyl-inner core oligosaccharide lipid A => ADP + core oligosaccharide lipid A in the cytosol. heptosyltransferase IV (LPS core synthesis), no gene assigned.